Sphingolipid metabolism in Lactobacillus hominis DSM 23910 = CRBIP 24.179
Subsystem of 872328.3 (emmamglass/ProbioticsAndWomensHealth), a genome-scale metabolic model of Lactobacillus hominis DSM 23910 = CRBIP 24.179. It holds 3 reactions and 5 genes.
The model file names no subsystems; reactions are grouped by the subsystem or pathway that their identifiers have in BiGG, VMH, KEGG or MetaCyc, so a group may be only a fragment of its pathway.
Identifiers like lam:LA2_08280 are KEGG genes, often of other species, which seem to stand in for this genome's matching genes.

reaction | equation | compartment | EC | gene rule | PMID
rxn33707_c: Digalactosylceramide galactohydrolase | Digalactosylceramide + H2O ⇌ beta D-Galactose + Cerebroside | cytosol | 3.2.1.22 | lam:LA2_08280 | -
rxn06798_c: Sulfatide sulfohydrolase | Sulfatide + H2O ⇌ Sulfate + H+ + Cerebroside | cytosol | 3.1.6.1, 3.1.6.8 | vir:X953_15095 | -
rxn15402_c: R06099 | LacCer + H2O ⇌ Glucocerebroside + alpha-D-Galactose | cytosol | 3.2.1.23 | lde:LDBND_1076 or bbi:BBIF_0507 or lrs:PX52LOC_03356 | -

Genes: lam:LA2_08280, lde:LDBND_1076, bbi:BBIF_0507, lrs:PX52LOC_03356, vir:X953_15095